SRR9275195.asm1 (Gibbons-Lab/2021_microbiome_course_data): Glyoxylate Metabolism
Organism: an organism or community that the file does not name
4 reactions and 3 genes.
The model file names no subsystems; reactions are grouped by the subsystem or pathway that their identifiers have in BiGG, VMH, KEGG or MetaCyc, so a group may be only a fragment of its pathway.

- Dehydroglycine + H2O + H+ → Glyoxylate + Ammonium in the cytosol. Dehydroglycine Hydratase, spontaneous (no gene).
- Glyoxylate + H+ + NADH → Glycolate + NAD+ in the cytosol. Glycolate dehydrogenase (NAD) (EC 1.1.1.26, 1.1.1.29, 1.1.1.79), encoded by k141_11_2 or k141_3_139.
- Glyoxylate + H+ + NADPH → Glycolate + NADP+ in the cytosol. Glycolate dehydrogenase (NADP) (EC 1.1.1.79), encoded by k141_11_2.
- ATP + (R)-Glycerate → 3-Phospho-D-glycerate + ADP + H+ in the cytosol. Glycerate kinase (EC 2.7.1.31), encoded by k141_51_90.

Genes: k141_51_90, k141_11_2, k141_3_139